One subsystem of Roseibacterium-elongatum (paromita98/RECONSTRUCTION-OF-GENOME-SCALE-METABOLIC-MODEL), a genome-scale metabolic model of Roseicyclus elongatus: 3 reactions and 1 gene.

reaction | equation | compartment | EC | gene rule | PMID
3-Oxopropanoate:NAD+ oxidoreductase (decarboxylating, CoA-acetylating) | NAD + CoA + 3-Oxopropanoate => CO2 + NADH + Acetyl-CoA | cytosol | 1.2.1.18 | NZ_CP004372_1_2980606_2982090 | -
3-Oxopropanoate:NADP+ oxidoreductase (decarboxylating, CoA-acetylating) | NADP + CoA + 3-Oxopropanoate => CO2 + NADPH + Acetyl-CoA | cytosol | 1.2.1.18 | NZ_CP004372_1_2980606_2982090 | -
3-oxopropanoate:NADP+ oxidoreductase (CoA-malonylating) | NADP + CoA + 3-Oxopropanoate <=> H+ + NADPH + Malonyl-CoA | cytosol | 1.2.1.18 | NZ_CP004372_1_2980606_2982090 | -

Subsystem: myo-inositol degradation I